Phenylalanine, tyrosine and tryptophan biosynthesis - Haloarcula marismortui ATCC 43049
KEGG pathway hma00400
Organism: Haloarcula marismortui ATCC 43049 (Prokaryotes > Archaea > Methanobacteriota > Haloarcula)
Derived from the reference map by orthology, which does not show that the pathway is active here.
Class: Metabolism > Amino acid metabolism

Tryptophan biosynthesis, chorismate => tryptophan (module M00023, complete in this genome)
(1) Chorismate => Anthranilate. Chorismate + Ammonia <=> Anthranilate + Pyruvate + H2O (R00985, EC 4.1.3.27). Catalysed by anthranilate synthase component I: trpE2 (rrnAC1518), trpE1 (rrnAC0709), trpE3 (pNG7327); anthranilate synthase component II: trpG1 (rrnAC1517), trpD2 (rrnAC0710), trpG2 (pNG7325). Alternatively: Chorismate + L-Glutamine <=> Anthranilate + Pyruvate + L-Glutamate (R00986, EC 4.1.3.27). Catalysed by anthranilate synthase component I: trpE2, trpE1, trpE3; anthranilate synthase component II: trpG1, trpD2, trpG2.
(2) Anthranilate <=> N-(5-Phospho-D-ribosyl)anthranilate. N-(5-Phospho-D-ribosyl)anthranilate + Diphosphate <=> Anthranilate + 5-Phospho-alpha-D-ribose 1-diphosphate (R01073, EC 2.4.2.18). Catalysed by anthranilate phosphoribosyltransferase: trpD1 (rrnAC3306), trpD3 (rrnAC1520).
(3) N-(5-Phospho-D-ribosyl)anthranilate <=> 1-(2-Carboxyphenylamino)-1-deoxy-D-ribulose 5-phosphate (R03509, EC 5.3.1.24). Catalysed by phosphoribosylanthranilate isomerase: trpF (rrnAC1519).
(4) 1-(2-Carboxyphenylamino)-1-deoxy-D-ribulose 5-phosphate <=> Indoleglycerol phosphate. 1-(2-Carboxyphenylamino)-1-deoxy-D-ribulose 5-phosphate <=> Indoleglycerol phosphate + CO2 + H2O (R03508, EC 4.1.1.48). Catalysed by indole-3-glycerol phosphate synthase: trpC (rrnAC1886).
(5) Indoleglycerol phosphate <=> L-Tryptophan. L-Serine + Indoleglycerol phosphate <=> L-Tryptophan + D-Glyceraldehyde 3-phosphate + H2O (R02722, EC 4.2.1.20). Catalysed by tryptophan synthase alpha chain: trpA (rrnAC1884); tryptophan synthase beta chain: trpB (rrnAC1885).

Shikimate pathway, phosphoenolpyruvate + erythrose-4P => chorismate (module M00022, partly present)
(1) Phosphoenolpyruvate + D-Erythrose 4-phosphate => 2-Dehydro-3-deoxy-D-arabino-heptonate 7-phosphate. Reaction R01826. No gene is listed for this step.
(2) 2-Dehydro-3-deoxy-D-arabino-heptonate 7-phosphate => 3-Dehydroquinate. Reaction R03083. No gene is listed for this step.
(3) 3-Dehydroquinate <=> 3-Dehydroshikimate. 3-Dehydroquinate <=> 3-Dehydroshikimate + H2O (R03084, EC 4.2.1.10). Catalysed by 3-dehydroquinate dehydratase I: aroD (rrnAC1877).
(4) 3-Dehydroshikimate <=> Shikimate. Shikimate + NADP+ <=> 3-Dehydroshikimate + NADPH + H+ (R02413, EC 1.1.1.25). Catalysed by shikimate dehydrogenase: aroE (rrnAC0707).
(5) Shikimate => Shikimate 3-phosphate. ATP + Shikimate <=> ADP + Shikimate 3-phosphate (R02412, EC 2.7.1.71). Catalysed by shikimate kinase: aroK (rrnAC0753).
(6) Shikimate 3-phosphate <=> 5-O-(1-Carboxyvinyl)-3-phosphoshikimate. Phosphoenolpyruvate + Shikimate 3-phosphate <=> Orthophosphate + 5-O-(1-Carboxyvinyl)-3-phosphoshikimate (R03460, EC 2.5.1.19). Catalysed by 3-phosphoshikimate 1-carboxyvinyltransferase: aroA (rrnAC0127).
(7) 5-O-(1-Carboxyvinyl)-3-phosphoshikimate => Chorismate. 5-O-(1-Carboxyvinyl)-3-phosphoshikimate <=> Chorismate + Orthophosphate (R01714, EC 4.2.3.5). Catalysed by chorismate synthase: aroC (rrnAC0124).

Phenylalanine biosynthesis, chorismate => phenylpyruvate => phenylalanine (module M00024, partly present)
(1) Chorismate <=> Prephenate (R01715, EC 5.4.99.5). Catalysed by chorismate mutase: rrnAC0752.
(2) Prephenate => Phenylpyruvate. Prephenate <=> Phenylpyruvate + H2O + CO2 (R01373, EC 4.2.1.51). Catalysed by prephenate dehydratase: pheA (rrnAC2950).
(3) Phenylpyruvate <=> L-Phenylalanine. L-Phenylalanine + 2-Oxoglutarate <=> Phenylpyruvate + L-Glutamate (R00694, EC 2.6.1.1, 2.6.1.9). Catalysed by aspartate aminotransferase: aspC1 (rrnB0206), aspB2 (rrnAC3495), aspC3 (rrnAC1434); histidinol-phosphate aminotransferase: hisC2 (rrnAC0529).

Tyrosine biosynthesis, chorismate => HPP => tyrosine (module M00025, partly present)
(1) Chorismate <=> Prephenate. Reaction R01715 (rrnAC0752), as in step 1 of module M00024.
(2) Prephenate <=> 3-(4-Hydroxyphenyl)pyruvate. Prephenate + NAD+ <=> 3-(4-Hydroxyphenyl)pyruvate + CO2 + NADH + H+ (R01728, EC 1.3.1.12). Catalysed by prephenate dehydrogenase: tyrA (rrnAC0512).
(3) 3-(4-Hydroxyphenyl)pyruvate <=> L-Tyrosine. L-Tyrosine + 2-Oxoglutarate <=> 3-(4-Hydroxyphenyl)pyruvate + L-Glutamate (R00734, EC 2.6.1.1, 2.6.1.9). Catalysed by aspartate aminotransferase: aspC1, aspB2, aspC3; histidinol-phosphate aminotransferase: hisC2.

Further reactions
L-Arogenate => L-Phenylalanine. L-Arogenate <=> L-Phenylalanine + H2O + CO2 (R00691, EC 4.2.1.51). Catalysed by prephenate dehydratase: pheA.
Indoleglycerol phosphate <=> Indole. Indoleglycerol phosphate <=> Indole + D-Glyceraldehyde 3-phosphate (R02340, EC 4.2.1.20). Catalysed by tryptophan synthase alpha chain: trpA; tryptophan synthase beta chain: trpB.
Indole => L-Tryptophan. L-Serine + Indole <=> L-Tryptophan + H2O (R00674, EC 4.2.1.20). Catalysed by tryptophan synthase alpha chain: trpA; tryptophan synthase beta chain: trpB.
6-Deoxy-5-ketofructose 1-phosphate + L-Aspartate 4-semialdehyde => 2-Amino-3,7-dideoxy-D-threo-hept-6-ulosonic acid. L-Aspartate 4-semialdehyde + 6-Deoxy-5-ketofructose 1-phosphate <=> 2-Amino-3,7-dideoxy-D-threo-hept-6-ulosonic acid + Hydroxypyruvaldehyde phosphate (R08568, EC 2.2.1.10). Catalysed by fructose-bisphosphate aldolase / 2-amino-3,7-dideoxy-D-threo-hept-6-ulosonate synthase: deoC2 (rrnAC1881).
2-Amino-3,7-dideoxy-D-threo-hept-6-ulosonic acid => 3-Dehydroquinate. 2-Amino-3,7-dideoxy-D-threo-hept-6-ulosonic acid + H2O + NAD+ <=> 3-Dehydroquinate + Ammonia + NADH + H+ (R08569, EC 1.4.1.24). Catalysed by 3-dehydroquinate synthase II: aroB (rrnAC1879).

Compounds on the reference map, across all species
Phosphoenolpyruvate; L-Tryptophan; L-Phenylalanine; L-Tyrosine; Anthranilate; 5-Phospho-alpha-D-ribose 1-diphosphate; Phenylpyruvate; 3,4-Dihydroxybenzoate; Chorismate; Prephenate; D-Erythrose 4-phosphate; Quinate; D-Fructose 1,6-bisphosphate; L-Aspartate 4-semialdehyde; Indole; Shikimate; 3-Hydroxybenzoate; L-Arogenate; 3-Dehydroquinate; D-Fructose 1-phosphate; 3-(4-Hydroxyphenyl)pyruvate; 5-O-(1-Carboxyvinyl)-3-phosphoshikimate; 1-(2-Carboxyphenylamino)-1-deoxy-D-ribulose 5-phosphate; 3-Dehydroshikimate; Shikimate 3-phosphate; Indoleglycerol phosphate; N-(5-Phospho-D-ribosyl)anthranilate; 2-Dehydro-3-deoxy-D-arabino-heptonate 7-phosphate; 6-Deoxy-5-ketofructose 1-phosphate; 2-Amino-3,7-dideoxy-D-threo-hept-6-ulosonic acid; L-Homophenylalanine; 2-Oxo-4-phenylbutyric acid; 2-Benzylmalic acid; 3-Benzylmalic acid; (4R,5R)-4,5-Dihydroxycyclohexa-1(6),2-diene-1-carboxylate

Modules complete in this genome
Tryptophan biosynthesis, chorismate => tryptophan (M00023)

Related pathways
Glycolysis / Gluconeogenesis; Pentose phosphate pathway; Ubiquinone and other terpenoid-quinone biosynthesis; Tyrosine metabolism; Phenylalanine metabolism; Benzoate degradation; Tryptophan metabolism; Carbon fixation by Calvin cycle; Folate biosynthesis
